Histidine Biosynthesis in Geobacter metallireducens
Subsystem of Geobacter_metallireducens_GS-15_SEED_model (yw595/SEED), a genome-scale metabolic model of Geobacter metallireducens. It holds 8 reactions and 10 genes.

- 2-Oxoglutarate + L-histidinol-phosphate <=> L-Glutamate + imidazole acetol-phosphate in the cytosol. 5-Amino-2-oxopentanoate:2-oxoglutarate aminotransferase (EC 2.6.1.9), encoded by peg.397.
- NAD + L-Histidinol <=> NADH + H+ + L-Histidinal in the cytosol. L-Histidinol:NAD+ oxidoreductase (EC 1.1.1.23), encoded by peg.396.
- H2O + NAD + L-Histidinal <=> NADH + 2 H+ + L-Histidine in the cytosol. L-Histidinal:NAD+ oxidoreductase (EC 1.1.1.23), encoded by peg.396.
- ATP + PRPP => PPi + Phosphoribosyl-ATP in the cytosol. 1-(5-Phospho-D-ribosyl)-ATP:pyrophosphate phosphoribosyl-transferase (EC 2.4.2.17), encoded by (peg.2161) or (peg.2494 and peg.395).
- H2O + Phosphoribosyl-ATP => PPi + Phosphoribosyl-AMP in the cytosol. Phosphoribosyl-ATP pyrophosphohydrolase (EC 3.6.1.31), encoded by peg.2160 and peg.402.
- H2O + Phosphoribosyl-AMP <=> phosphoribosylformiminoaicar-phosphate in the cytosol. 1-(5-phospho-D-ribosyl)-AMP 1,6-hydrolase (EC 3.5.4.19), encoded by peg.2160 and peg.402.
- L-Glutamine + phosphoribulosylformimino-AICAR-phosphate => L-Glutamate + H+ + D-erythro-imidazol-glycerol-phosphate + AICAR in the cytosol. Imidazole-glycerol-3-phosphate synthase (EC 2.4.2.-, 4.1.3.-, 4.3.2.10), encoded by peg.399 and peg.401.
- D-erythro-imidazol-glycerol-phosphate => H2O + imidazole acetol-phosphate in the cytosol. D-erythro-1-(Imidazol-4-yl)glycerol 3-phosphate hydro-lyase (EC 4.2.1.19), encoded by peg.398.

Genes: peg.397, peg.396, peg.2161, peg.2494, peg.395, peg.2160, peg.402, peg.398, peg.399, peg.401